Transport, mitochondrial in Mus musculus (part 6 of 9)
Subsystem of Astrocyte with PAP GSMM (SchroederLabWSU/ecMMU1868-TPS), a genome-scale metabolic model of Mus musculus. It holds 1583 reactions and 54 genes.

- L-Carnitine [mitochondrion] + 7.81775 prot_Q8VCA0 [cytoplasm] + 5Z,8Z,11Z,14Z,17Z-Eicosapentaenoylcarnitine [cytoplasm] -> L-Carnitine [cytoplasm] + 5Z,8Z,11Z,14Z,17Z-Eicosapentaenoylcarnitine [mitochondrion]. HMR 2722, encoded by Slc22a19.
- L-Carnitine [cytoplasm] + 7.81775 prot_Q8VCA0 [cytoplasm] + 5Z,8Z,11Z,14Z,17Z-Eicosapentaenoylcarnitine [mitochondrion] -> L-Carnitine [mitochondrion] + 5Z,8Z,11Z,14Z,17Z-Eicosapentaenoylcarnitine [cytoplasm]. HMR 2722 (reversible), encoded by Slc22a19.
- L-Carnitine [mitochondrion] + 4.52644 prot_Q9Z306 [cytoplasm] + 5Z,8Z,11Z,14Z,17Z-Eicosapentaenoylcarnitine [cytoplasm] -> L-Carnitine [cytoplasm] + 5Z,8Z,11Z,14Z,17Z-Eicosapentaenoylcarnitine [mitochondrion]. HMR 2722, encoded by Slc22a4.
- L-Carnitine [cytoplasm] + 4.52644 prot_Q9Z306 [cytoplasm] + 5Z,8Z,11Z,14Z,17Z-Eicosapentaenoylcarnitine [mitochondrion] -> L-Carnitine [mitochondrion] + 5Z,8Z,11Z,14Z,17Z-Eicosapentaenoylcarnitine [cytoplasm]. HMR 2722 (reversible), encoded by Slc22a4.
- L-Carnitine [mitochondrion] + 3.09369 prot_Q810T7 [cytoplasm] + 5Z,8Z,11Z,14Z,17Z-Eicosapentaenoylcarnitine [cytoplasm] -> L-Carnitine [cytoplasm] + 5Z,8Z,11Z,14Z,17Z-Eicosapentaenoylcarnitine [mitochondrion]. HMR 2722, encoded by Slc22a30.
- L-Carnitine [cytoplasm] + 3.09369 prot_Q810T7 [cytoplasm] + 5Z,8Z,11Z,14Z,17Z-Eicosapentaenoylcarnitine [mitochondrion] -> L-Carnitine [mitochondrion] + 5Z,8Z,11Z,14Z,17Z-Eicosapentaenoylcarnitine [cytoplasm]. HMR 2722 (reversible), encoded by Slc22a30.
- L-Carnitine [mitochondrion] + 13.5719 prot_Q8VDE6 [cytoplasm] + 5Z,8Z,11Z,14Z,17Z-Eicosapentaenoylcarnitine [cytoplasm] -> L-Carnitine [cytoplasm] + 5Z,8Z,11Z,14Z,17Z-Eicosapentaenoylcarnitine [mitochondrion]. HMR 2722, encoded by Slc22a26.
- L-Carnitine [cytoplasm] + 13.5719 prot_Q8VDE6 [cytoplasm] + 5Z,8Z,11Z,14Z,17Z-Eicosapentaenoylcarnitine [mitochondrion] -> L-Carnitine [mitochondrion] + 5Z,8Z,11Z,14Z,17Z-Eicosapentaenoylcarnitine [cytoplasm]. HMR 2722 (reversible), encoded by Slc22a26.
- L-Carnitine [mitochondrion] + 1.24268 prot_Q8BWE8 [cytoplasm] + 5Z,8Z,11Z,14Z,17Z-Eicosapentaenoylcarnitine [cytoplasm] -> L-Carnitine [cytoplasm] + 5Z,8Z,11Z,14Z,17Z-Eicosapentaenoylcarnitine [mitochondrion]. HMR 2722, encoded by Slc22a28.
- L-Carnitine [cytoplasm] + 1.24268 prot_Q8BWE8 [cytoplasm] + 5Z,8Z,11Z,14Z,17Z-Eicosapentaenoylcarnitine [mitochondrion] -> L-Carnitine [mitochondrion] + 5Z,8Z,11Z,14Z,17Z-Eicosapentaenoylcarnitine [cytoplasm]. HMR 2722 (reversible), encoded by Slc22a28.
- L-Carnitine [mitochondrion] + 3.94468 prot_Q76M72 [cytoplasm] + 5Z,8Z,11Z,14Z,17Z-Eicosapentaenoylcarnitine [cytoplasm] -> L-Carnitine [cytoplasm] + 5Z,8Z,11Z,14Z,17Z-Eicosapentaenoylcarnitine [mitochondrion]. HMR 2722, encoded by Slc22a27.
- L-Carnitine [cytoplasm] + 3.94468 prot_Q76M72 [cytoplasm] + 5Z,8Z,11Z,14Z,17Z-Eicosapentaenoylcarnitine [mitochondrion] -> L-Carnitine [mitochondrion] + 5Z,8Z,11Z,14Z,17Z-Eicosapentaenoylcarnitine [cytoplasm]. HMR 2722 (reversible), encoded by Slc22a27.
- L-Carnitine [mitochondrion] + 1.49338 prot_A0JNU1 [cytoplasm] + 5Z,8Z,11Z,14Z,17Z-Eicosapentaenoylcarnitine [cytoplasm] -> L-Carnitine [cytoplasm] + 5Z,8Z,11Z,14Z,17Z-Eicosapentaenoylcarnitine [mitochondrion]. HMR 2722, encoded by Slc22a29.
- L-Carnitine [cytoplasm] + 1.49338 prot_A0JNU1 [cytoplasm] + 5Z,8Z,11Z,14Z,17Z-Eicosapentaenoylcarnitine [mitochondrion] -> L-Carnitine [mitochondrion] + 5Z,8Z,11Z,14Z,17Z-Eicosapentaenoylcarnitine [cytoplasm]. HMR 2722 (reversible), encoded by Slc22a29.
- L-Carnitine [mitochondrion] + 25.5549 prot_A0A3B2WB35 [cytoplasm] + 5Z,8Z,11Z,14Z,17Z-Eicosapentaenoylcarnitine [cytoplasm] -> L-Carnitine [cytoplasm] + 5Z,8Z,11Z,14Z,17Z-Eicosapentaenoylcarnitine [mitochondrion]. HMR 2722, encoded by Slc22a1.
- L-Carnitine [cytoplasm] + 25.5549 prot_A0A3B2WB35 [cytoplasm] + 5Z,8Z,11Z,14Z,17Z-Eicosapentaenoylcarnitine [mitochondrion] -> L-Carnitine [mitochondrion] + 5Z,8Z,11Z,14Z,17Z-Eicosapentaenoylcarnitine [cytoplasm]. HMR 2722 (reversible), encoded by Slc22a1.
- L-Carnitine [mitochondrion] + 5.36892 prot_Q7TPW6 [cytoplasm] + 5Z,8Z,11Z,14Z,17Z-Eicosapentaenoylcarnitine [cytoplasm] -> L-Carnitine [cytoplasm] + 5Z,8Z,11Z,14Z,17Z-Eicosapentaenoylcarnitine [mitochondrion]. HMR 2722, encoded by Slc25a20.
- L-Carnitine [cytoplasm] + 5.36892 prot_Q7TPW6 [cytoplasm] + 5Z,8Z,11Z,14Z,17Z-Eicosapentaenoylcarnitine [mitochondrion] -> L-Carnitine [mitochondrion] + 5Z,8Z,11Z,14Z,17Z-Eicosapentaenoylcarnitine [cytoplasm]. HMR 2722 (reversible), encoded by Slc25a20.
- L-Carnitine [mitochondrion] + 0.415778 prot_Q8BL03 [cytoplasm] + 5Z,8Z,11Z,14Z,17Z-Eicosapentaenoylcarnitine [cytoplasm] -> L-Carnitine [cytoplasm] + 5Z,8Z,11Z,14Z,17Z-Eicosapentaenoylcarnitine [mitochondrion]. HMR 2722, encoded by Slc25a29.
- L-Carnitine [cytoplasm] + 0.415778 prot_Q8BL03 [cytoplasm] + 5Z,8Z,11Z,14Z,17Z-Eicosapentaenoylcarnitine [mitochondrion] -> L-Carnitine [mitochondrion] + 5Z,8Z,11Z,14Z,17Z-Eicosapentaenoylcarnitine [cytoplasm]. HMR 2722 (reversible), encoded by Slc25a29.
- 7Z,10Z,13Z,16Z,19Z-Docosapentaenoylcarnitine [cytoplasm] + L-Carnitine [mitochondrion] + 7.81775 prot_Q8VCA0 [cytoplasm] -> 7Z,10Z,13Z,16Z,19Z-Docosapentaenoylcarnitine [mitochondrion] + L-Carnitine [cytoplasm]. HMR 2727, encoded by Slc22a19.
- 7Z,10Z,13Z,16Z,19Z-Docosapentaenoylcarnitine [mitochondrion] + L-Carnitine [cytoplasm] + 7.81775 prot_Q8VCA0 [cytoplasm] -> 7Z,10Z,13Z,16Z,19Z-Docosapentaenoylcarnitine [cytoplasm] + L-Carnitine [mitochondrion]. HMR 2727 (reversible), encoded by Slc22a19.
- 7Z,10Z,13Z,16Z,19Z-Docosapentaenoylcarnitine [cytoplasm] + L-Carnitine [mitochondrion] + 4.52644 prot_Q9Z306 [cytoplasm] -> 7Z,10Z,13Z,16Z,19Z-Docosapentaenoylcarnitine [mitochondrion] + L-Carnitine [cytoplasm]. HMR 2727, encoded by Slc22a4.
- 7Z,10Z,13Z,16Z,19Z-Docosapentaenoylcarnitine [mitochondrion] + L-Carnitine [cytoplasm] + 4.52644 prot_Q9Z306 [cytoplasm] -> 7Z,10Z,13Z,16Z,19Z-Docosapentaenoylcarnitine [cytoplasm] + L-Carnitine [mitochondrion]. HMR 2727 (reversible), encoded by Slc22a4.
- 7Z,10Z,13Z,16Z,19Z-Docosapentaenoylcarnitine [cytoplasm] + L-Carnitine [mitochondrion] + 3.09369 prot_Q810T7 [cytoplasm] -> 7Z,10Z,13Z,16Z,19Z-Docosapentaenoylcarnitine [mitochondrion] + L-Carnitine [cytoplasm]. HMR 2727, encoded by Slc22a30.
- 7Z,10Z,13Z,16Z,19Z-Docosapentaenoylcarnitine [mitochondrion] + L-Carnitine [cytoplasm] + 3.09369 prot_Q810T7 [cytoplasm] -> 7Z,10Z,13Z,16Z,19Z-Docosapentaenoylcarnitine [cytoplasm] + L-Carnitine [mitochondrion]. HMR 2727 (reversible), encoded by Slc22a30.
- 7Z,10Z,13Z,16Z,19Z-Docosapentaenoylcarnitine [cytoplasm] + L-Carnitine [mitochondrion] + 13.5719 prot_Q8VDE6 [cytoplasm] -> 7Z,10Z,13Z,16Z,19Z-Docosapentaenoylcarnitine [mitochondrion] + L-Carnitine [cytoplasm]. HMR 2727, encoded by Slc22a26.
- 7Z,10Z,13Z,16Z,19Z-Docosapentaenoylcarnitine [mitochondrion] + L-Carnitine [cytoplasm] + 13.5719 prot_Q8VDE6 [cytoplasm] -> 7Z,10Z,13Z,16Z,19Z-Docosapentaenoylcarnitine [cytoplasm] + L-Carnitine [mitochondrion]. HMR 2727 (reversible), encoded by Slc22a26.
- 7Z,10Z,13Z,16Z,19Z-Docosapentaenoylcarnitine [cytoplasm] + L-Carnitine [mitochondrion] + 1.24268 prot_Q8BWE8 [cytoplasm] -> 7Z,10Z,13Z,16Z,19Z-Docosapentaenoylcarnitine [mitochondrion] + L-Carnitine [cytoplasm]. HMR 2727, encoded by Slc22a28.
- 7Z,10Z,13Z,16Z,19Z-Docosapentaenoylcarnitine [mitochondrion] + L-Carnitine [cytoplasm] + 1.24268 prot_Q8BWE8 [cytoplasm] -> 7Z,10Z,13Z,16Z,19Z-Docosapentaenoylcarnitine [cytoplasm] + L-Carnitine [mitochondrion]. HMR 2727 (reversible), encoded by Slc22a28.
- 7Z,10Z,13Z,16Z,19Z-Docosapentaenoylcarnitine [cytoplasm] + L-Carnitine [mitochondrion] + 3.94468 prot_Q76M72 [cytoplasm] -> 7Z,10Z,13Z,16Z,19Z-Docosapentaenoylcarnitine [mitochondrion] + L-Carnitine [cytoplasm]. HMR 2727, encoded by Slc22a27.
- 7Z,10Z,13Z,16Z,19Z-Docosapentaenoylcarnitine [mitochondrion] + L-Carnitine [cytoplasm] + 3.94468 prot_Q76M72 [cytoplasm] -> 7Z,10Z,13Z,16Z,19Z-Docosapentaenoylcarnitine [cytoplasm] + L-Carnitine [mitochondrion]. HMR 2727 (reversible), encoded by Slc22a27.
- 7Z,10Z,13Z,16Z,19Z-Docosapentaenoylcarnitine [cytoplasm] + L-Carnitine [mitochondrion] + 1.49338 prot_A0JNU1 [cytoplasm] -> 7Z,10Z,13Z,16Z,19Z-Docosapentaenoylcarnitine [mitochondrion] + L-Carnitine [cytoplasm]. HMR 2727, encoded by Slc22a29.
- 7Z,10Z,13Z,16Z,19Z-Docosapentaenoylcarnitine [mitochondrion] + L-Carnitine [cytoplasm] + 1.49338 prot_A0JNU1 [cytoplasm] -> 7Z,10Z,13Z,16Z,19Z-Docosapentaenoylcarnitine [cytoplasm] + L-Carnitine [mitochondrion]. HMR 2727 (reversible), encoded by Slc22a29.
- 7Z,10Z,13Z,16Z,19Z-Docosapentaenoylcarnitine [cytoplasm] + L-Carnitine [mitochondrion] + 25.5549 prot_A0A3B2WB35 [cytoplasm] -> 7Z,10Z,13Z,16Z,19Z-Docosapentaenoylcarnitine [mitochondrion] + L-Carnitine [cytoplasm]. HMR 2727, encoded by Slc22a1.
- 7Z,10Z,13Z,16Z,19Z-Docosapentaenoylcarnitine [mitochondrion] + L-Carnitine [cytoplasm] + 25.5549 prot_A0A3B2WB35 [cytoplasm] -> 7Z,10Z,13Z,16Z,19Z-Docosapentaenoylcarnitine [cytoplasm] + L-Carnitine [mitochondrion]. HMR 2727 (reversible), encoded by Slc22a1.
- 7Z,10Z,13Z,16Z,19Z-Docosapentaenoylcarnitine [cytoplasm] + L-Carnitine [mitochondrion] + 5.36892 prot_Q7TPW6 [cytoplasm] -> 7Z,10Z,13Z,16Z,19Z-Docosapentaenoylcarnitine [mitochondrion] + L-Carnitine [cytoplasm]. HMR 2727, encoded by Slc25a20.
- 7Z,10Z,13Z,16Z,19Z-Docosapentaenoylcarnitine [mitochondrion] + L-Carnitine [cytoplasm] + 5.36892 prot_Q7TPW6 [cytoplasm] -> 7Z,10Z,13Z,16Z,19Z-Docosapentaenoylcarnitine [cytoplasm] + L-Carnitine [mitochondrion]. HMR 2727 (reversible), encoded by Slc25a20.
- 7Z,10Z,13Z,16Z,19Z-Docosapentaenoylcarnitine [cytoplasm] + L-Carnitine [mitochondrion] + 0.415778 prot_Q8BL03 [cytoplasm] -> 7Z,10Z,13Z,16Z,19Z-Docosapentaenoylcarnitine [mitochondrion] + L-Carnitine [cytoplasm]. HMR 2727, encoded by Slc25a29.
- 7Z,10Z,13Z,16Z,19Z-Docosapentaenoylcarnitine [mitochondrion] + L-Carnitine [cytoplasm] + 0.415778 prot_Q8BL03 [cytoplasm] -> 7Z,10Z,13Z,16Z,19Z-Docosapentaenoylcarnitine [cytoplasm] + L-Carnitine [mitochondrion]. HMR 2727 (reversible), encoded by Slc25a29.
- Docosahexaenoylcarnitine [cytoplasm] + L-Carnitine [mitochondrion] + 4.10346 prot_Q8VCA0 [cytoplasm] -> Docosahexaenoylcarnitine [mitochondrion] + L-Carnitine [cytoplasm]. HMR 2731 (reversible), encoded by Slc22a19.
- Docosahexaenoylcarnitine [mitochondrion] + L-Carnitine [cytoplasm] + 4.10346 prot_Q8VCA0 [cytoplasm] -> Docosahexaenoylcarnitine [cytoplasm] + L-Carnitine [mitochondrion]. HMR 2731, encoded by Slc22a19.
- Docosahexaenoylcarnitine [cytoplasm] + L-Carnitine [mitochondrion] + 3.89614 prot_Q9Z306 [cytoplasm] -> Docosahexaenoylcarnitine [mitochondrion] + L-Carnitine [cytoplasm]. HMR 2731 (reversible), encoded by Slc22a4.
- Docosahexaenoylcarnitine [mitochondrion] + L-Carnitine [cytoplasm] + 3.89614 prot_Q9Z306 [cytoplasm] -> Docosahexaenoylcarnitine [cytoplasm] + L-Carnitine [mitochondrion]. HMR 2731, encoded by Slc22a4.
- Docosahexaenoylcarnitine [cytoplasm] + L-Carnitine [mitochondrion] + 2.58983 prot_Q810T7 [cytoplasm] -> Docosahexaenoylcarnitine [mitochondrion] + L-Carnitine [cytoplasm]. HMR 2731 (reversible), encoded by Slc22a30.
- Docosahexaenoylcarnitine [mitochondrion] + L-Carnitine [cytoplasm] + 2.58983 prot_Q810T7 [cytoplasm] -> Docosahexaenoylcarnitine [cytoplasm] + L-Carnitine [mitochondrion]. HMR 2731, encoded by Slc22a30.
- Docosahexaenoylcarnitine [cytoplasm] + L-Carnitine [mitochondrion] + 5.30845 prot_Q8VDE6 [cytoplasm] -> Docosahexaenoylcarnitine [mitochondrion] + L-Carnitine [cytoplasm]. HMR 2731 (reversible), encoded by Slc22a26.
- Docosahexaenoylcarnitine [mitochondrion] + L-Carnitine [cytoplasm] + 5.30845 prot_Q8VDE6 [cytoplasm] -> Docosahexaenoylcarnitine [cytoplasm] + L-Carnitine [mitochondrion]. HMR 2731, encoded by Slc22a26.
- Docosahexaenoylcarnitine [cytoplasm] + L-Carnitine [mitochondrion] + 1.24268 prot_Q8BWE8 [cytoplasm] -> Docosahexaenoylcarnitine [mitochondrion] + L-Carnitine [cytoplasm]. HMR 2731 (reversible), encoded by Slc22a28.
- Docosahexaenoylcarnitine [mitochondrion] + L-Carnitine [cytoplasm] + 1.24268 prot_Q8BWE8 [cytoplasm] -> Docosahexaenoylcarnitine [cytoplasm] + L-Carnitine [mitochondrion]. HMR 2731, encoded by Slc22a28.
- Docosahexaenoylcarnitine [cytoplasm] + L-Carnitine [mitochondrion] + 2.94601 prot_Q76M72 [cytoplasm] -> Docosahexaenoylcarnitine [mitochondrion] + L-Carnitine [cytoplasm]. HMR 2731 (reversible), encoded by Slc22a27.
- Docosahexaenoylcarnitine [mitochondrion] + L-Carnitine [cytoplasm] + 2.94601 prot_Q76M72 [cytoplasm] -> Docosahexaenoylcarnitine [cytoplasm] + L-Carnitine [mitochondrion]. HMR 2731, encoded by Slc22a27.
- Docosahexaenoylcarnitine [cytoplasm] + L-Carnitine [mitochondrion] + 1.49338 prot_A0JNU1 [cytoplasm] -> Docosahexaenoylcarnitine [mitochondrion] + L-Carnitine [cytoplasm]. HMR 2731 (reversible), encoded by Slc22a29.
- Docosahexaenoylcarnitine [mitochondrion] + L-Carnitine [cytoplasm] + 1.49338 prot_A0JNU1 [cytoplasm] -> Docosahexaenoylcarnitine [cytoplasm] + L-Carnitine [mitochondrion]. HMR 2731, encoded by Slc22a29.
- Docosahexaenoylcarnitine [cytoplasm] + L-Carnitine [mitochondrion] + 3.60525 prot_A0A3B2WB35 [cytoplasm] -> Docosahexaenoylcarnitine [mitochondrion] + L-Carnitine [cytoplasm]. HMR 2731 (reversible), encoded by Slc22a1.
- Docosahexaenoylcarnitine [mitochondrion] + L-Carnitine [cytoplasm] + 3.60525 prot_A0A3B2WB35 [cytoplasm] -> Docosahexaenoylcarnitine [cytoplasm] + L-Carnitine [mitochondrion]. HMR 2731, encoded by Slc22a1.
- Docosahexaenoylcarnitine [cytoplasm] + L-Carnitine [mitochondrion] + 2.56807 prot_Q7TPW6 [cytoplasm] -> Docosahexaenoylcarnitine [mitochondrion] + L-Carnitine [cytoplasm]. HMR 2731 (reversible), encoded by Slc25a20.
- Docosahexaenoylcarnitine [mitochondrion] + L-Carnitine [cytoplasm] + 2.56807 prot_Q7TPW6 [cytoplasm] -> Docosahexaenoylcarnitine [cytoplasm] + L-Carnitine [mitochondrion]. HMR 2731, encoded by Slc25a20.
- Docosahexaenoylcarnitine [cytoplasm] + L-Carnitine [mitochondrion] + 0.415778 prot_Q8BL03 [cytoplasm] -> Docosahexaenoylcarnitine [mitochondrion] + L-Carnitine [cytoplasm]. HMR 2731 (reversible), encoded by Slc25a29.
- Docosahexaenoylcarnitine [mitochondrion] + L-Carnitine [cytoplasm] + 0.415778 prot_Q8BL03 [cytoplasm] -> Docosahexaenoylcarnitine [cytoplasm] + L-Carnitine [mitochondrion]. HMR 2731, encoded by Slc25a29.
- 11Z,14Z,17Z-Eicosatrienoylcarnitine [cytoplasm] + L-Carnitine [mitochondrion] + 7.81775 prot_Q8VCA0 [cytoplasm] -> 11Z,14Z,17Z-Eicosatrienoylcarnitine [mitochondrion] + L-Carnitine [cytoplasm]. HMR 2734, encoded by Slc22a19.
- 11Z,14Z,17Z-Eicosatrienoylcarnitine [mitochondrion] + L-Carnitine [cytoplasm] + 7.81775 prot_Q8VCA0 [cytoplasm] -> 11Z,14Z,17Z-Eicosatrienoylcarnitine [cytoplasm] + L-Carnitine [mitochondrion]. HMR 2734 (reversible), encoded by Slc22a19.
- 11Z,14Z,17Z-Eicosatrienoylcarnitine [cytoplasm] + L-Carnitine [mitochondrion] + 4.52644 prot_Q9Z306 [cytoplasm] -> 11Z,14Z,17Z-Eicosatrienoylcarnitine [mitochondrion] + L-Carnitine [cytoplasm]. HMR 2734, encoded by Slc22a4.
- 11Z,14Z,17Z-Eicosatrienoylcarnitine [mitochondrion] + L-Carnitine [cytoplasm] + 4.52644 prot_Q9Z306 [cytoplasm] -> 11Z,14Z,17Z-Eicosatrienoylcarnitine [cytoplasm] + L-Carnitine [mitochondrion]. HMR 2734 (reversible), encoded by Slc22a4.
- 11Z,14Z,17Z-Eicosatrienoylcarnitine [cytoplasm] + L-Carnitine [mitochondrion] + 3.09369 prot_Q810T7 [cytoplasm] -> 11Z,14Z,17Z-Eicosatrienoylcarnitine [mitochondrion] + L-Carnitine [cytoplasm]. HMR 2734, encoded by Slc22a30.
- 11Z,14Z,17Z-Eicosatrienoylcarnitine [mitochondrion] + L-Carnitine [cytoplasm] + 3.09369 prot_Q810T7 [cytoplasm] -> 11Z,14Z,17Z-Eicosatrienoylcarnitine [cytoplasm] + L-Carnitine [mitochondrion]. HMR 2734 (reversible), encoded by Slc22a30.
- 11Z,14Z,17Z-Eicosatrienoylcarnitine [cytoplasm] + L-Carnitine [mitochondrion] + 13.5719 prot_Q8VDE6 [cytoplasm] -> 11Z,14Z,17Z-Eicosatrienoylcarnitine [mitochondrion] + L-Carnitine [cytoplasm]. HMR 2734, encoded by Slc22a26.
- 11Z,14Z,17Z-Eicosatrienoylcarnitine [mitochondrion] + L-Carnitine [cytoplasm] + 13.5719 prot_Q8VDE6 [cytoplasm] -> 11Z,14Z,17Z-Eicosatrienoylcarnitine [cytoplasm] + L-Carnitine [mitochondrion]. HMR 2734 (reversible), encoded by Slc22a26.
- 11Z,14Z,17Z-Eicosatrienoylcarnitine [cytoplasm] + L-Carnitine [mitochondrion] + 1.24268 prot_Q8BWE8 [cytoplasm] -> 11Z,14Z,17Z-Eicosatrienoylcarnitine [mitochondrion] + L-Carnitine [cytoplasm]. HMR 2734, encoded by Slc22a28.
- 11Z,14Z,17Z-Eicosatrienoylcarnitine [mitochondrion] + L-Carnitine [cytoplasm] + 1.24268 prot_Q8BWE8 [cytoplasm] -> 11Z,14Z,17Z-Eicosatrienoylcarnitine [cytoplasm] + L-Carnitine [mitochondrion]. HMR 2734 (reversible), encoded by Slc22a28.
- 11Z,14Z,17Z-Eicosatrienoylcarnitine [cytoplasm] + L-Carnitine [mitochondrion] + 3.94468 prot_Q76M72 [cytoplasm] -> 11Z,14Z,17Z-Eicosatrienoylcarnitine [mitochondrion] + L-Carnitine [cytoplasm]. HMR 2734, encoded by Slc22a27.
- 11Z,14Z,17Z-Eicosatrienoylcarnitine [mitochondrion] + L-Carnitine [cytoplasm] + 3.94468 prot_Q76M72 [cytoplasm] -> 11Z,14Z,17Z-Eicosatrienoylcarnitine [cytoplasm] + L-Carnitine [mitochondrion]. HMR 2734 (reversible), encoded by Slc22a27.
- 11Z,14Z,17Z-Eicosatrienoylcarnitine [cytoplasm] + L-Carnitine [mitochondrion] + 1.49338 prot_A0JNU1 [cytoplasm] -> 11Z,14Z,17Z-Eicosatrienoylcarnitine [mitochondrion] + L-Carnitine [cytoplasm]. HMR 2734, encoded by Slc22a29.
- 11Z,14Z,17Z-Eicosatrienoylcarnitine [mitochondrion] + L-Carnitine [cytoplasm] + 1.49338 prot_A0JNU1 [cytoplasm] -> 11Z,14Z,17Z-Eicosatrienoylcarnitine [cytoplasm] + L-Carnitine [mitochondrion]. HMR 2734 (reversible), encoded by Slc22a29.
- 11Z,14Z,17Z-Eicosatrienoylcarnitine [cytoplasm] + L-Carnitine [mitochondrion] + 25.5549 prot_A0A3B2WB35 [cytoplasm] -> 11Z,14Z,17Z-Eicosatrienoylcarnitine [mitochondrion] + L-Carnitine [cytoplasm]. HMR 2734, encoded by Slc22a1.
- 11Z,14Z,17Z-Eicosatrienoylcarnitine [mitochondrion] + L-Carnitine [cytoplasm] + 25.5549 prot_A0A3B2WB35 [cytoplasm] -> 11Z,14Z,17Z-Eicosatrienoylcarnitine [cytoplasm] + L-Carnitine [mitochondrion]. HMR 2734 (reversible), encoded by Slc22a1.
- 11Z,14Z,17Z-Eicosatrienoylcarnitine [cytoplasm] + L-Carnitine [mitochondrion] + 5.36892 prot_Q7TPW6 [cytoplasm] -> 11Z,14Z,17Z-Eicosatrienoylcarnitine [mitochondrion] + L-Carnitine [cytoplasm]. HMR 2734, encoded by Slc25a20.
- 11Z,14Z,17Z-Eicosatrienoylcarnitine [mitochondrion] + L-Carnitine [cytoplasm] + 5.36892 prot_Q7TPW6 [cytoplasm] -> 11Z,14Z,17Z-Eicosatrienoylcarnitine [cytoplasm] + L-Carnitine [mitochondrion]. HMR 2734 (reversible), encoded by Slc25a20.
- 11Z,14Z,17Z-Eicosatrienoylcarnitine [cytoplasm] + L-Carnitine [mitochondrion] + 0.415778 prot_Q8BL03 [cytoplasm] -> 11Z,14Z,17Z-Eicosatrienoylcarnitine [mitochondrion] + L-Carnitine [cytoplasm]. HMR 2734, encoded by Slc25a29.
- 11Z,14Z,17Z-Eicosatrienoylcarnitine [mitochondrion] + L-Carnitine [cytoplasm] + 0.415778 prot_Q8BL03 [cytoplasm] -> 11Z,14Z,17Z-Eicosatrienoylcarnitine [cytoplasm] + L-Carnitine [mitochondrion]. HMR 2734 (reversible), encoded by Slc25a29.
- 11Z,14Z,17Z-Eicosatrienoyl Coenzyme A [mitochondrion] + L-Carnitine [mitochondrion] + 0.195369 prot_H7BX88 [cytoplasm] -> 11Z,14Z,17Z-Eicosatrienoylcarnitine [mitochondrion] + CoA [mitochondrion]. Carnitine O-Acetyltransferase, encoded by Crat.
- 11Z,14Z,17Z-Eicosatrienoylcarnitine [mitochondrion] + CoA [mitochondrion] + 0.195369 prot_H7BX88 [cytoplasm] -> 11Z,14Z,17Z-Eicosatrienoyl Coenzyme A [mitochondrion] + L-Carnitine [mitochondrion]. Carnitine O-Acetyltransferase (reversible), encoded by Crat.
- 11Z,14Z,17Z-Eicosatrienoyl Coenzyme A [mitochondrion] + L-Carnitine [mitochondrion] + 0.0132414 prot_A2A8E7 [cytoplasm] -> 11Z,14Z,17Z-Eicosatrienoylcarnitine [mitochondrion] + CoA [mitochondrion]. Carnitine O-Acetyltransferase, encoded by Cpt2.
- 11Z,14Z,17Z-Eicosatrienoylcarnitine [mitochondrion] + CoA [mitochondrion] + 0.0132414 prot_A2A8E7 [cytoplasm] -> 11Z,14Z,17Z-Eicosatrienoyl Coenzyme A [mitochondrion] + L-Carnitine [mitochondrion]. Carnitine O-Acetyltransferase (reversible), encoded by Cpt2.
- 13Z,16Z,19Z-Docosatrienoylcarnitine [cytoplasm] + L-Carnitine [mitochondrion] + 7.81775 prot_Q8VCA0 [cytoplasm] -> 13Z,16Z,19Z-Docosatrienoylcarnitine [mitochondrion] + L-Carnitine [cytoplasm]. HMR 2737, encoded by Slc22a19.
- 13Z,16Z,19Z-Docosatrienoylcarnitine [mitochondrion] + L-Carnitine [cytoplasm] + 7.81775 prot_Q8VCA0 [cytoplasm] -> 13Z,16Z,19Z-Docosatrienoylcarnitine [cytoplasm] + L-Carnitine [mitochondrion]. HMR 2737 (reversible), encoded by Slc22a19.
- 13Z,16Z,19Z-Docosatrienoylcarnitine [cytoplasm] + L-Carnitine [mitochondrion] + 4.52644 prot_Q9Z306 [cytoplasm] -> 13Z,16Z,19Z-Docosatrienoylcarnitine [mitochondrion] + L-Carnitine [cytoplasm]. HMR 2737, encoded by Slc22a4.
- 13Z,16Z,19Z-Docosatrienoylcarnitine [mitochondrion] + L-Carnitine [cytoplasm] + 4.52644 prot_Q9Z306 [cytoplasm] -> 13Z,16Z,19Z-Docosatrienoylcarnitine [cytoplasm] + L-Carnitine [mitochondrion]. HMR 2737 (reversible), encoded by Slc22a4.
- 13Z,16Z,19Z-Docosatrienoylcarnitine [cytoplasm] + L-Carnitine [mitochondrion] + 3.09369 prot_Q810T7 [cytoplasm] -> 13Z,16Z,19Z-Docosatrienoylcarnitine [mitochondrion] + L-Carnitine [cytoplasm]. HMR 2737, encoded by Slc22a30.
- 13Z,16Z,19Z-Docosatrienoylcarnitine [mitochondrion] + L-Carnitine [cytoplasm] + 3.09369 prot_Q810T7 [cytoplasm] -> 13Z,16Z,19Z-Docosatrienoylcarnitine [cytoplasm] + L-Carnitine [mitochondrion]. HMR 2737 (reversible), encoded by Slc22a30.
- 13Z,16Z,19Z-Docosatrienoylcarnitine [cytoplasm] + L-Carnitine [mitochondrion] + 13.5719 prot_Q8VDE6 [cytoplasm] -> 13Z,16Z,19Z-Docosatrienoylcarnitine [mitochondrion] + L-Carnitine [cytoplasm]. HMR 2737, encoded by Slc22a26.
- 13Z,16Z,19Z-Docosatrienoylcarnitine [mitochondrion] + L-Carnitine [cytoplasm] + 13.5719 prot_Q8VDE6 [cytoplasm] -> 13Z,16Z,19Z-Docosatrienoylcarnitine [cytoplasm] + L-Carnitine [mitochondrion]. HMR 2737 (reversible), encoded by Slc22a26.
- 13Z,16Z,19Z-Docosatrienoylcarnitine [cytoplasm] + L-Carnitine [mitochondrion] + 1.24268 prot_Q8BWE8 [cytoplasm] -> 13Z,16Z,19Z-Docosatrienoylcarnitine [mitochondrion] + L-Carnitine [cytoplasm]. HMR 2737, encoded by Slc22a28.
- 13Z,16Z,19Z-Docosatrienoylcarnitine [mitochondrion] + L-Carnitine [cytoplasm] + 1.24268 prot_Q8BWE8 [cytoplasm] -> 13Z,16Z,19Z-Docosatrienoylcarnitine [cytoplasm] + L-Carnitine [mitochondrion]. HMR 2737 (reversible), encoded by Slc22a28.
- 13Z,16Z,19Z-Docosatrienoylcarnitine [cytoplasm] + L-Carnitine [mitochondrion] + 3.94468 prot_Q76M72 [cytoplasm] -> 13Z,16Z,19Z-Docosatrienoylcarnitine [mitochondrion] + L-Carnitine [cytoplasm]. HMR 2737, encoded by Slc22a27.
- 13Z,16Z,19Z-Docosatrienoylcarnitine [mitochondrion] + L-Carnitine [cytoplasm] + 3.94468 prot_Q76M72 [cytoplasm] -> 13Z,16Z,19Z-Docosatrienoylcarnitine [cytoplasm] + L-Carnitine [mitochondrion]. HMR 2737 (reversible), encoded by Slc22a27.
- 13Z,16Z,19Z-Docosatrienoylcarnitine [cytoplasm] + L-Carnitine [mitochondrion] + 1.49338 prot_A0JNU1 [cytoplasm] -> 13Z,16Z,19Z-Docosatrienoylcarnitine [mitochondrion] + L-Carnitine [cytoplasm]. HMR 2737, encoded by Slc22a29.
- 13Z,16Z,19Z-Docosatrienoylcarnitine [mitochondrion] + L-Carnitine [cytoplasm] + 1.49338 prot_A0JNU1 [cytoplasm] -> 13Z,16Z,19Z-Docosatrienoylcarnitine [cytoplasm] + L-Carnitine [mitochondrion]. HMR 2737 (reversible), encoded by Slc22a29.
- 13Z,16Z,19Z-Docosatrienoylcarnitine [cytoplasm] + L-Carnitine [mitochondrion] + 25.5549 prot_A0A3B2WB35 [cytoplasm] -> 13Z,16Z,19Z-Docosatrienoylcarnitine [mitochondrion] + L-Carnitine [cytoplasm]. HMR 2737, encoded by Slc22a1.
- 13Z,16Z,19Z-Docosatrienoylcarnitine [mitochondrion] + L-Carnitine [cytoplasm] + 25.5549 prot_A0A3B2WB35 [cytoplasm] -> 13Z,16Z,19Z-Docosatrienoylcarnitine [cytoplasm] + L-Carnitine [mitochondrion]. HMR 2737 (reversible), encoded by Slc22a1.
- 13Z,16Z,19Z-Docosatrienoylcarnitine [cytoplasm] + L-Carnitine [mitochondrion] + 5.36892 prot_Q7TPW6 [cytoplasm] -> 13Z,16Z,19Z-Docosatrienoylcarnitine [mitochondrion] + L-Carnitine [cytoplasm]. HMR 2737, encoded by Slc25a20.
- 13Z,16Z,19Z-Docosatrienoylcarnitine [mitochondrion] + L-Carnitine [cytoplasm] + 5.36892 prot_Q7TPW6 [cytoplasm] -> 13Z,16Z,19Z-Docosatrienoylcarnitine [cytoplasm] + L-Carnitine [mitochondrion]. HMR 2737 (reversible), encoded by Slc25a20.
- 13Z,16Z,19Z-Docosatrienoylcarnitine [cytoplasm] + L-Carnitine [mitochondrion] + 0.415778 prot_Q8BL03 [cytoplasm] -> 13Z,16Z,19Z-Docosatrienoylcarnitine [mitochondrion] + L-Carnitine [cytoplasm]. HMR 2737, encoded by Slc25a29.
- 13Z,16Z,19Z-Docosatrienoylcarnitine [mitochondrion] + L-Carnitine [cytoplasm] + 0.415778 prot_Q8BL03 [cytoplasm] -> 13Z,16Z,19Z-Docosatrienoylcarnitine [cytoplasm] + L-Carnitine [mitochondrion]. HMR 2737 (reversible), encoded by Slc25a29.
- 13Z,16Z,19Z-Docosatrienoyl Coenzyme A [mitochondrion] + L-Carnitine [mitochondrion] + 0.195369 prot_H7BX88 [cytoplasm] -> 13Z,16Z,19Z-Docosatrienoylcarnitine [mitochondrion] + CoA [mitochondrion]. Carnitine O-Acetyltransferase, encoded by Crat.
- 13Z,16Z,19Z-Docosatrienoylcarnitine [mitochondrion] + CoA [mitochondrion] + 0.195369 prot_H7BX88 [cytoplasm] -> 13Z,16Z,19Z-Docosatrienoyl Coenzyme A [mitochondrion] + L-Carnitine [mitochondrion]. Carnitine O-Acetyltransferase (reversible), encoded by Crat.
- 13Z,16Z,19Z-Docosatrienoyl Coenzyme A [mitochondrion] + L-Carnitine [mitochondrion] + 0.0132414 prot_A2A8E7 [cytoplasm] -> 13Z,16Z,19Z-Docosatrienoylcarnitine [mitochondrion] + CoA [mitochondrion]. Carnitine O-Acetyltransferase, encoded by Cpt2.
- 13Z,16Z,19Z-Docosatrienoylcarnitine [mitochondrion] + CoA [mitochondrion] + 0.0132414 prot_A2A8E7 [cytoplasm] -> 13Z,16Z,19Z-Docosatrienoyl Coenzyme A [mitochondrion] + L-Carnitine [mitochondrion]. Carnitine O-Acetyltransferase (reversible), encoded by Cpt2.
- 10Z,13Z,16Z,19Z-Docosatetraenoylcarnitine [cytoplasm] + L-Carnitine [mitochondrion] + 7.81775 prot_Q8VCA0 [cytoplasm] -> 10Z,13Z,16Z,19Z-Docosatetraenoylcarnitine [mitochondrion] + L-Carnitine [cytoplasm]. HMR 2740, encoded by Slc22a19.
- 10Z,13Z,16Z,19Z-Docosatetraenoylcarnitine [mitochondrion] + L-Carnitine [cytoplasm] + 7.81775 prot_Q8VCA0 [cytoplasm] -> 10Z,13Z,16Z,19Z-Docosatetraenoylcarnitine [cytoplasm] + L-Carnitine [mitochondrion]. HMR 2740 (reversible), encoded by Slc22a19.
- 10Z,13Z,16Z,19Z-Docosatetraenoylcarnitine [cytoplasm] + L-Carnitine [mitochondrion] + 4.52644 prot_Q9Z306 [cytoplasm] -> 10Z,13Z,16Z,19Z-Docosatetraenoylcarnitine [mitochondrion] + L-Carnitine [cytoplasm]. HMR 2740, encoded by Slc22a4.
- 10Z,13Z,16Z,19Z-Docosatetraenoylcarnitine [mitochondrion] + L-Carnitine [cytoplasm] + 4.52644 prot_Q9Z306 [cytoplasm] -> 10Z,13Z,16Z,19Z-Docosatetraenoylcarnitine [cytoplasm] + L-Carnitine [mitochondrion]. HMR 2740 (reversible), encoded by Slc22a4.
- 10Z,13Z,16Z,19Z-Docosatetraenoylcarnitine [cytoplasm] + L-Carnitine [mitochondrion] + 3.09369 prot_Q810T7 [cytoplasm] -> 10Z,13Z,16Z,19Z-Docosatetraenoylcarnitine [mitochondrion] + L-Carnitine [cytoplasm]. HMR 2740, encoded by Slc22a30.
- 10Z,13Z,16Z,19Z-Docosatetraenoylcarnitine [mitochondrion] + L-Carnitine [cytoplasm] + 3.09369 prot_Q810T7 [cytoplasm] -> 10Z,13Z,16Z,19Z-Docosatetraenoylcarnitine [cytoplasm] + L-Carnitine [mitochondrion]. HMR 2740 (reversible), encoded by Slc22a30.
- 10Z,13Z,16Z,19Z-Docosatetraenoylcarnitine [cytoplasm] + L-Carnitine [mitochondrion] + 13.5719 prot_Q8VDE6 [cytoplasm] -> 10Z,13Z,16Z,19Z-Docosatetraenoylcarnitine [mitochondrion] + L-Carnitine [cytoplasm]. HMR 2740, encoded by Slc22a26.
- 10Z,13Z,16Z,19Z-Docosatetraenoylcarnitine [mitochondrion] + L-Carnitine [cytoplasm] + 13.5719 prot_Q8VDE6 [cytoplasm] -> 10Z,13Z,16Z,19Z-Docosatetraenoylcarnitine [cytoplasm] + L-Carnitine [mitochondrion]. HMR 2740 (reversible), encoded by Slc22a26.
- 10Z,13Z,16Z,19Z-Docosatetraenoylcarnitine [cytoplasm] + L-Carnitine [mitochondrion] + 1.24268 prot_Q8BWE8 [cytoplasm] -> 10Z,13Z,16Z,19Z-Docosatetraenoylcarnitine [mitochondrion] + L-Carnitine [cytoplasm]. HMR 2740, encoded by Slc22a28.
- 10Z,13Z,16Z,19Z-Docosatetraenoylcarnitine [mitochondrion] + L-Carnitine [cytoplasm] + 1.24268 prot_Q8BWE8 [cytoplasm] -> 10Z,13Z,16Z,19Z-Docosatetraenoylcarnitine [cytoplasm] + L-Carnitine [mitochondrion]. HMR 2740 (reversible), encoded by Slc22a28.
- 10Z,13Z,16Z,19Z-Docosatetraenoylcarnitine [cytoplasm] + L-Carnitine [mitochondrion] + 3.94468 prot_Q76M72 [cytoplasm] -> 10Z,13Z,16Z,19Z-Docosatetraenoylcarnitine [mitochondrion] + L-Carnitine [cytoplasm]. HMR 2740, encoded by Slc22a27.
- 10Z,13Z,16Z,19Z-Docosatetraenoylcarnitine [mitochondrion] + L-Carnitine [cytoplasm] + 3.94468 prot_Q76M72 [cytoplasm] -> 10Z,13Z,16Z,19Z-Docosatetraenoylcarnitine [cytoplasm] + L-Carnitine [mitochondrion]. HMR 2740 (reversible), encoded by Slc22a27.
- 10Z,13Z,16Z,19Z-Docosatetraenoylcarnitine [cytoplasm] + L-Carnitine [mitochondrion] + 1.49338 prot_A0JNU1 [cytoplasm] -> 10Z,13Z,16Z,19Z-Docosatetraenoylcarnitine [mitochondrion] + L-Carnitine [cytoplasm]. HMR 2740, encoded by Slc22a29.
- 10Z,13Z,16Z,19Z-Docosatetraenoylcarnitine [mitochondrion] + L-Carnitine [cytoplasm] + 1.49338 prot_A0JNU1 [cytoplasm] -> 10Z,13Z,16Z,19Z-Docosatetraenoylcarnitine [cytoplasm] + L-Carnitine [mitochondrion]. HMR 2740 (reversible), encoded by Slc22a29.
- 10Z,13Z,16Z,19Z-Docosatetraenoylcarnitine [cytoplasm] + L-Carnitine [mitochondrion] + 25.5549 prot_A0A3B2WB35 [cytoplasm] -> 10Z,13Z,16Z,19Z-Docosatetraenoylcarnitine [mitochondrion] + L-Carnitine [cytoplasm]. HMR 2740, encoded by Slc22a1.
- 10Z,13Z,16Z,19Z-Docosatetraenoylcarnitine [mitochondrion] + L-Carnitine [cytoplasm] + 25.5549 prot_A0A3B2WB35 [cytoplasm] -> 10Z,13Z,16Z,19Z-Docosatetraenoylcarnitine [cytoplasm] + L-Carnitine [mitochondrion]. HMR 2740 (reversible), encoded by Slc22a1.
- 10Z,13Z,16Z,19Z-Docosatetraenoylcarnitine [cytoplasm] + L-Carnitine [mitochondrion] + 5.36892 prot_Q7TPW6 [cytoplasm] -> 10Z,13Z,16Z,19Z-Docosatetraenoylcarnitine [mitochondrion] + L-Carnitine [cytoplasm]. HMR 2740, encoded by Slc25a20.
- 10Z,13Z,16Z,19Z-Docosatetraenoylcarnitine [mitochondrion] + L-Carnitine [cytoplasm] + 5.36892 prot_Q7TPW6 [cytoplasm] -> 10Z,13Z,16Z,19Z-Docosatetraenoylcarnitine [cytoplasm] + L-Carnitine [mitochondrion]. HMR 2740 (reversible), encoded by Slc25a20.
- 10Z,13Z,16Z,19Z-Docosatetraenoylcarnitine [cytoplasm] + L-Carnitine [mitochondrion] + 0.415778 prot_Q8BL03 [cytoplasm] -> 10Z,13Z,16Z,19Z-Docosatetraenoylcarnitine [mitochondrion] + L-Carnitine [cytoplasm]. HMR 2740, encoded by Slc25a29.
- 10Z,13Z,16Z,19Z-Docosatetraenoylcarnitine [mitochondrion] + L-Carnitine [cytoplasm] + 0.415778 prot_Q8BL03 [cytoplasm] -> 10Z,13Z,16Z,19Z-Docosatetraenoylcarnitine [cytoplasm] + L-Carnitine [mitochondrion]. HMR 2740 (reversible), encoded by Slc25a29.
- 10Z,13Z,16Z,19Z-Docosatetraenoyl Coenzyme A [mitochondrion] + L-Carnitine [mitochondrion] + 0.195369 prot_H7BX88 [cytoplasm] -> 10Z,13Z,16Z,19Z-Docosatetraenoylcarnitine [mitochondrion] + CoA [mitochondrion]. Carnitine O-Acetyltransferase, encoded by Crat.
- 10Z,13Z,16Z,19Z-Docosatetraenoylcarnitine [mitochondrion] + CoA [mitochondrion] + 0.195369 prot_H7BX88 [cytoplasm] -> 10Z,13Z,16Z,19Z-Docosatetraenoyl Coenzyme A [mitochondrion] + L-Carnitine [mitochondrion]. Carnitine O-Acetyltransferase (reversible), encoded by Crat.
- 10Z,13Z,16Z,19Z-Docosatetraenoyl Coenzyme A [mitochondrion] + L-Carnitine [mitochondrion] + 0.0132414 prot_A2A8E7 [cytoplasm] -> 10Z,13Z,16Z,19Z-Docosatetraenoylcarnitine [mitochondrion] + CoA [mitochondrion]. Carnitine O-Acetyltransferase, encoded by Cpt2.
- 10Z,13Z,16Z,19Z-Docosatetraenoylcarnitine [mitochondrion] + CoA [mitochondrion] + 0.0132414 prot_A2A8E7 [cytoplasm] -> 10Z,13Z,16Z,19Z-Docosatetraenoyl Coenzyme A [mitochondrion] + L-Carnitine [mitochondrion]. Carnitine O-Acetyltransferase (reversible), encoded by Cpt2.
- L-Carnitine [mitochondrion] + 8Z,11Z,14Z-Eicosatrienoylcarnitine [cytoplasm] + 7.81775 prot_Q8VCA0 [cytoplasm] -> L-Carnitine [cytoplasm] + 8Z,11Z,14Z-Eicosatrienoylcarnitine [mitochondrion]. HMR 2753 (reversible), encoded by Slc22a19.
- L-Carnitine [cytoplasm] + 8Z,11Z,14Z-Eicosatrienoylcarnitine [mitochondrion] + 7.81775 prot_Q8VCA0 [cytoplasm] -> L-Carnitine [mitochondrion] + 8Z,11Z,14Z-Eicosatrienoylcarnitine [cytoplasm]. HMR 2753, encoded by Slc22a19.
- L-Carnitine [mitochondrion] + 8Z,11Z,14Z-Eicosatrienoylcarnitine [cytoplasm] + 4.52644 prot_Q9Z306 [cytoplasm] -> L-Carnitine [cytoplasm] + 8Z,11Z,14Z-Eicosatrienoylcarnitine [mitochondrion]. HMR 2753 (reversible), encoded by Slc22a4.
- L-Carnitine [cytoplasm] + 8Z,11Z,14Z-Eicosatrienoylcarnitine [mitochondrion] + 4.52644 prot_Q9Z306 [cytoplasm] -> L-Carnitine [mitochondrion] + 8Z,11Z,14Z-Eicosatrienoylcarnitine [cytoplasm]. HMR 2753, encoded by Slc22a4.
- L-Carnitine [mitochondrion] + 8Z,11Z,14Z-Eicosatrienoylcarnitine [cytoplasm] + 3.09369 prot_Q810T7 [cytoplasm] -> L-Carnitine [cytoplasm] + 8Z,11Z,14Z-Eicosatrienoylcarnitine [mitochondrion]. HMR 2753 (reversible), encoded by Slc22a30.
- L-Carnitine [cytoplasm] + 8Z,11Z,14Z-Eicosatrienoylcarnitine [mitochondrion] + 3.09369 prot_Q810T7 [cytoplasm] -> L-Carnitine [mitochondrion] + 8Z,11Z,14Z-Eicosatrienoylcarnitine [cytoplasm]. HMR 2753, encoded by Slc22a30.
- L-Carnitine [mitochondrion] + 8Z,11Z,14Z-Eicosatrienoylcarnitine [cytoplasm] + 13.5719 prot_Q8VDE6 [cytoplasm] -> L-Carnitine [cytoplasm] + 8Z,11Z,14Z-Eicosatrienoylcarnitine [mitochondrion]. HMR 2753 (reversible), encoded by Slc22a26.
- L-Carnitine [cytoplasm] + 8Z,11Z,14Z-Eicosatrienoylcarnitine [mitochondrion] + 13.5719 prot_Q8VDE6 [cytoplasm] -> L-Carnitine [mitochondrion] + 8Z,11Z,14Z-Eicosatrienoylcarnitine [cytoplasm]. HMR 2753, encoded by Slc22a26.
- L-Carnitine [mitochondrion] + 8Z,11Z,14Z-Eicosatrienoylcarnitine [cytoplasm] + 1.24268 prot_Q8BWE8 [cytoplasm] -> L-Carnitine [cytoplasm] + 8Z,11Z,14Z-Eicosatrienoylcarnitine [mitochondrion]. HMR 2753 (reversible), encoded by Slc22a28.
- L-Carnitine [cytoplasm] + 8Z,11Z,14Z-Eicosatrienoylcarnitine [mitochondrion] + 1.24268 prot_Q8BWE8 [cytoplasm] -> L-Carnitine [mitochondrion] + 8Z,11Z,14Z-Eicosatrienoylcarnitine [cytoplasm]. HMR 2753, encoded by Slc22a28.
- L-Carnitine [mitochondrion] + 8Z,11Z,14Z-Eicosatrienoylcarnitine [cytoplasm] + 3.94468 prot_Q76M72 [cytoplasm] -> L-Carnitine [cytoplasm] + 8Z,11Z,14Z-Eicosatrienoylcarnitine [mitochondrion]. HMR 2753 (reversible), encoded by Slc22a27.
- L-Carnitine [cytoplasm] + 8Z,11Z,14Z-Eicosatrienoylcarnitine [mitochondrion] + 3.94468 prot_Q76M72 [cytoplasm] -> L-Carnitine [mitochondrion] + 8Z,11Z,14Z-Eicosatrienoylcarnitine [cytoplasm]. HMR 2753, encoded by Slc22a27.
- L-Carnitine [mitochondrion] + 8Z,11Z,14Z-Eicosatrienoylcarnitine [cytoplasm] + 1.49338 prot_A0JNU1 [cytoplasm] -> L-Carnitine [cytoplasm] + 8Z,11Z,14Z-Eicosatrienoylcarnitine [mitochondrion]. HMR 2753 (reversible), encoded by Slc22a29.
- L-Carnitine [cytoplasm] + 8Z,11Z,14Z-Eicosatrienoylcarnitine [mitochondrion] + 1.49338 prot_A0JNU1 [cytoplasm] -> L-Carnitine [mitochondrion] + 8Z,11Z,14Z-Eicosatrienoylcarnitine [cytoplasm]. HMR 2753, encoded by Slc22a29.
- L-Carnitine [mitochondrion] + 8Z,11Z,14Z-Eicosatrienoylcarnitine [cytoplasm] + 25.5549 prot_A0A3B2WB35 [cytoplasm] -> L-Carnitine [cytoplasm] + 8Z,11Z,14Z-Eicosatrienoylcarnitine [mitochondrion]. HMR 2753 (reversible), encoded by Slc22a1.
- L-Carnitine [cytoplasm] + 8Z,11Z,14Z-Eicosatrienoylcarnitine [mitochondrion] + 25.5549 prot_A0A3B2WB35 [cytoplasm] -> L-Carnitine [mitochondrion] + 8Z,11Z,14Z-Eicosatrienoylcarnitine [cytoplasm]. HMR 2753, encoded by Slc22a1.
- L-Carnitine [mitochondrion] + 8Z,11Z,14Z-Eicosatrienoylcarnitine [cytoplasm] + 5.36892 prot_Q7TPW6 [cytoplasm] -> L-Carnitine [cytoplasm] + 8Z,11Z,14Z-Eicosatrienoylcarnitine [mitochondrion]. HMR 2753 (reversible), encoded by Slc25a20.
- L-Carnitine [cytoplasm] + 8Z,11Z,14Z-Eicosatrienoylcarnitine [mitochondrion] + 5.36892 prot_Q7TPW6 [cytoplasm] -> L-Carnitine [mitochondrion] + 8Z,11Z,14Z-Eicosatrienoylcarnitine [cytoplasm]. HMR 2753, encoded by Slc25a20.
- L-Carnitine [mitochondrion] + 8Z,11Z,14Z-Eicosatrienoylcarnitine [cytoplasm] + 0.415778 prot_Q8BL03 [cytoplasm] -> L-Carnitine [cytoplasm] + 8Z,11Z,14Z-Eicosatrienoylcarnitine [mitochondrion]. HMR 2753 (reversible), encoded by Slc25a29.
- L-Carnitine [cytoplasm] + 8Z,11Z,14Z-Eicosatrienoylcarnitine [mitochondrion] + 0.415778 prot_Q8BL03 [cytoplasm] -> L-Carnitine [mitochondrion] + 8Z,11Z,14Z-Eicosatrienoylcarnitine [cytoplasm]. HMR 2753, encoded by Slc25a29.
- C20:4 Carnitine [cytoplasm] + L-Carnitine [mitochondrion] + 7.81775 prot_Q8VCA0 [cytoplasm] -> C20:4 Carnitine [mitochondrion] + L-Carnitine [cytoplasm]. HMR 2757 (reversible), encoded by Slc22a19.
- C20:4 Carnitine [mitochondrion] + L-Carnitine [cytoplasm] + 7.81775 prot_Q8VCA0 [cytoplasm] -> C20:4 Carnitine [cytoplasm] + L-Carnitine [mitochondrion]. HMR 2757, encoded by Slc22a19.
- C20:4 Carnitine [cytoplasm] + L-Carnitine [mitochondrion] + 4.52644 prot_Q9Z306 [cytoplasm] -> C20:4 Carnitine [mitochondrion] + L-Carnitine [cytoplasm]. HMR 2757 (reversible), encoded by Slc22a4.